698951.3 (emmamglass/bacterialvaginosis_interactions): Glycolysis / Gluconeogenesis
Organism: Gardnerella vaginalis 75712
18 reactions and 29 genes.
The model file names no subsystems; reactions are grouped by the subsystem or pathway that their identifiers have in BiGG, VMH, KEGG or MetaCyc, so a group may be only a fragment of its pathway.
The model names genes by KEGG entries, such as gvh:HMPREF9231_0845. These are probably homologs, not this organism's own genes.

- NAD + L-Lactate <-> NADH + Pyruvate + H+ in the cytosol. (S)-Lactate:NAD+ oxidoreductase (EC 1.1.1.27), encoded by gvh:HMPREF9231_0845 or gvg:HMPREF0421_20527.
- Pyruvate + TPP + H+ -> CO2 + 2-Hydroxyethyl-ThPP in the cytosol. pyruvate dehydrogenase E1 component alpha subunit (EC 1.2.4.1, 2.2.1.6, 4.1.1.1), encoded by gvg:HMPREF0421_20896.
- ADP + Phosphoenolpyruvate + H+ <-> ATP + Pyruvate in the cytosol. ATP:pyruvate 2-O-phosphotransferase (EC 2.7.1.40), encoded by gvh:HMPREF9231_0596.
- 3-Phosphoglycerate <-> 2-Phospho-D-glycerate in the cytosol. 2-Phospho-D-glycerate 2,3-phosphomutase (EC 5.4.2.1, 5.4.2.11, 5.4.2.12), encoded by gvg:HMPREF0421_20538 or ccz:CCALI_02366 or bcho:BcFMB_06125 or bths:CNY62_11350 or mib:UY43_C0001G0586.
- 2-Phospho-D-glycerate <-> H2O + Phosphoenolpyruvate in the cytosol. 14-3-2-protein (EC 4.2.1.11), encoded by gvg:HMPREF0421_20718.
- Glucose-1-phosphate <-> D-glucose-6-phosphate in the cytosol. Phosphoglucomutase (EC 5.4.2.2, 5.4.2.5), encoded by gvh:HMPREF9231_1168 or stur:STURON_00823.
- D-glucose-6-phosphate <-> beta-D-Glucose 6-phosphate in the cytosol. Glucose-6-Phosphate Isomerase (EC 5.1.3.15, 5.3.1.9), encoded by vei:Veis_4222 or gvh:HMPREF9231_0314.
- beta-D-Glucose 6-phosphate <-> D-fructose-6-phosphate in the cytosol. Glucose-6-Phosphate Isomerase (EC 5.3.1.9), encoded by vei:Veis_4222 or gvh:HMPREF9231_0314.
- ATP + beta-D-Glucose <-> ADP + H+ + beta-D-Glucose 6-phosphate in the cytosol. Glucokinase (EC 2.7.1.1, 2.7.1.2), encoded by cth:Cthe_0390 or gvh:HMPREF9231_0053 or art:Arth_0580 or pmo:Pmob_0855 or gvg:HMPREF0421_20897.
- Ethanol + NAD <-> Acetaldehyde + NADH + H+ in the cytosol. ALCOHOL-DEHYDROG-RXN (EC 1.1.1.1, 1.1.1.71), encoded by gvg:HMPREF0421_20841 or gvh:HMPREF9231_0240.
- D-Glucose <-> beta-D-Glucose in the cytosol. Aldose 1-epimerase (EC 5.1.3.3), encoded by gvg:HMPREF0421_21170.
- ATP + 3-Phosphoglycerate <-> 1,3-Bisphospho-D-glycerate + ADP in the cytosol. 3-PGK (EC 2.7.2.3), encoded by dsd:GD606_04755 or gvg:HMPREF0421_20767.
- NAD + Phosphate + Glyceraldehyde3-phosphate <-> NADH + H+ + 1,3-Bisphospho-D-glycerate in the cytosol. 3-phosphoglyceraldehyde dehydrogenase (EC 1.2.1.12, 1.2.1.59), encoded by gvg:HMPREF0421_21168.
- H2O + Glucose-1-phosphate -> Phosphate + ALPHA-D-GLUCOSE in the cytosol. Alpha-D-Glucose-1-Phosphate Phosphohydrolase (EC 3.1.3.10), encoded by gvh:HMPREF9231_1023.
- ATP + ALPHA-D-GLUCOSE <-> ADP + H+ + 6-O-phosphonato-alpha-D-glucopyranose in the cytosol. ATP:alpha-D-glucose 6-phosphotransferase (EC 2.7.1.1, 2.7.1.2), encoded by cth:Cthe_0390 or gvh:HMPREF9231_0053 or art:Arth_0580 or pmo:Pmob_0855 or gvg:HMPREF0421_20897.
- 6-O-phosphonato-alpha-D-glucopyranose <-> 6-O-phosphonato-beta-D-fructofuranose in the cytosol. RXN-6182 (EC 5.3.1.9), encoded by vei:Veis_4222 or gvh:HMPREF9231_0314.
- 1,6-di-O-phosphonato-beta-D-fructofuranose <-> Glycerone-phosphate + Glyceraldehyde3-phosphate in the cytosol. 1,6-Diphosphofructose aldolase (EC 4.1.2.13), encoded by gvg:HMPREF0421_20056.
- Glyceraldehyde3-phosphate <-> Glycerone-phosphate in the cytosol. Triosephosphate Isomerase (EC 5.3.1.1), encoded by tgy:X802_05030 or gvg:HMPREF0421_20768.